One subsystem of Pseudomonas aeruginosa PAO1 SEED model (binfalse/BiVeS-SBML), a genome-scale metabolic model of Pseudomonas aeruginosa PAO1: 9 reactions and 7 genes.

1. 1-Deoxy-D-xylulose-5-phosphate pyruvate-lyase (carboxylating), EC 2.2.1.7
   Pyruvate + H+ + Glyceraldehyde3-phosphate → CO2 + 1-deoxy-D-xylulose5-phosphate  (cytosol)
   Genes: peg.4043

2. 1-Deoxy-D-xylulose-5-phosphate isomeroreductase, EC 1.1.1.267
   NADP + 2-C-methyl-D-erythritol4-phosphate ⇌ NADPH + H+ + 1-deoxy-D-xylulose5-phosphate  (cytosol)
   Genes: peg.3650

3. isopentenyl-diphosphate:NAD(P)+ oxidoreductase, EC 1.17.1.2
   NADPH + H+ + 1-Hydroxy-2-methyl-2-butenyl 4-diphosphate → H2O + NADP + Isopentenyldiphosphate  (cytosol)
   Genes: peg.4557

4. di-trans,poly-cis-Decaprenyl-diphosphate:isopentenyl-diphosphate, EC 2.5.1.31
   7 Isopentenyldiphosphate + trans,trans,cis-Geranylgeranyl diphosphate → 7 PPi + Bactoprenyl diphosphate  (cytosol)
   Genes: peg.3652

5. Farnesyl diphosphate:Isopentenyl diphosphate farnesyl transferase, EC 2.5.1.-
   Isopentenyldiphosphate + Farnesyldiphosphate → PPi + trans,trans,cis-Geranylgeranyl diphosphate  (cytosol)
   Genes: peg.3652

6. dimethyallyl diphosphate:NADP+ oxidoreductase, EC 1.17.1.2
   NADPH + H+ + 1-Hydroxy-2-methyl-2-butenyl 4-diphosphate → H2O + NADP + DMAPP  (cytosol)
   Genes: peg.4557

7. CTP: 2-C-Methyl-D-erythritol 4-phosphate cytidylyltransferase, EC 2.7.7.60
   CTP + 2-C-methyl-D-erythritol4-phosphate ⇌ PPi + 4--cytidine5-diphospho-2-C-methyl-D-erythritol  (cytosol)
   Genes: peg.3633

8. ATP: 4-(Cytidine 5'-diphospho)-2-C-methyl-D-erythritol, EC 2.7.1.148
   ATP + 4--cytidine5-diphospho-2-C-methyl-D-erythritol ⇌ ADP + 2-phospho-4--cytidine5-diphospho-2-C-methyl-D-erythritol  (cytosol)
   Genes: peg.4668

9. 2-Phospho-4-(cytidine 5'-diphospho)-2-C-methyl-D-erythritol, EC 4.6.1.12
   2-phospho-4--cytidine5-diphospho-2-C-methyl-D-erythritol ⇌ CMP + 2-C-methyl-D-erythritol2-4-cyclodiphosphate  (cytosol)
   Genes: peg.3627

Subsystem: Mevalonate Branch of Isoprenoid Biosynthesis